oleate biosynthesis IV (anaerobic) in Acidaminococcus intestini
Subsystem of Generated by homology with MetaCyc database (JunGeng/Microbiota-D3), a genome-scale metabolic model of Acidaminococcus intestini. It holds 5 reactions and 1 gene.

- 3R-5Z-3-hydroxy-tetradec-5-enoyl-ACPs => 2E-5Z-tetradeca-2-5-dienoyl-ACPs + H2O in the system. (3R,5Z)-3-hydroxy-tetradeca-5-enoyl-[acp] dehydratase (EC 4.2.1.59), encoded by fabZ.
- 3R-7Z-3-hydroxy-hexadec-7-enoyl-ACPs => 2E-7Z-hexadeca-2-7-dienoyl-ACPs + H2O in the system. (3R,7Z)-3-hydroxy-hexadec-7-enoyl-[acp] dehydratase (EC 4.2.1.59), encoded by fabZ.
- 3R-9Z-3-hydroxy-octadec-9-enoyl-ACPs => 2E-9Z-octadeca-2-9-dienoyl-ACPs + H2O in the system. (3R,9Z)-3-hydroxy-octadec-9-enoyl-[acp] dehydratase (EC 4.2.1.59), encoded by fabZ.
- D-3-Hydroxydodecanoyl-[acp] => (2E)-Dodecenoyl-[acp] + H2O in the system. (3R)-3-hydroxydodecanoyl dehydratase;(R)-3-hydroxydodecanoyl-[acp] dehydratase;(3R)-3-hydroxydodecanoyl-[acyl-carrier protein] dehydratase;(R)3-hydroxydodecanoyl-[acp]-[acyl-carrier protein]hydro-lyase (trans-dodeca-2-enoyl-[acyl-carrier-protein]-forming) (EC 2.3.1.86, 2.3.1.85, 4.2.1.59), encoded by fabZ.
- (2E)-Dodecenoyl-[acp] => 3Z-dodec-3-enoyl-ACPs in the system. (2E)-2-dodec-2-enoyl-[acyl-carrier protein] isomerase (EC 5.3.3.14), encoded by fabZ.